AGORA2 Cutibacterium acnes HL045PA1: Tyrosine metabolism
Organism: Cutibacterium acnes HL045PA1
10 reactions and 20 genes.

1. 3, 4-Dihydroxyphenylethyleneglycol:NAD+ Oxidoreductase, EC 1.1.1.1
   3,4-Dihydroxymandelaldehyde + H+ + NADH <=> 3,4-Dihydroxyphenylethyleneglycol + NAD+  (cytosol)
   Genes: HMPREF9566_RS06865 or HMPREF9566_RS02490 or WP_002520084.1 or WP_002520445.1 or HMPREF9566_RS09470 or HMPREF9566_RS10660

2. 2-hydroxyhepta-2,4-diene-1,7-dioate isomerase, EC 4.1.1.68
   2-Hydroxyhepta-2-4-dienedioate <=> 2-Oxohept-3-ene-1,7-dioate  (cytosol)
   Genes: WP_002516499.1

3. Arogenate dehydrogenase (NAD+), EC 1.3.1.43
   L-Arogenate + NAD+ <=> CO2 + NADH + L-tyrosine  (cytosol)
   Genes: 765068.3.2074_22.peg or 765068.3.2075_22.peg

4. Arogenate dehydrogenase (NADP+), EC 1.3.1.78
   L-Arogenate + NADP+ <=> CO2 + NADPH + L-tyrosine  (cytosol)
   Genes: HMPREF9566_RS01845 or HMPREF9566_RS01840

5. Tyrosine Transaminase, EC 2.6.1.1, 2.6.1.5, 2.6.1.57, 2.6.1.9
   2-Oxoglutarate + L-tyrosine <=> 3-(4-hydroxyphenyl)pyruvate + L-glutamate  (cytosol)
   Genes: 765068.3.1729_21.peg or 765068.3.1730_21.peg or 765068.3.2017_20.peg or 765068.3.449_17.peg

6. 4-Hydroxyphenylpyruvate:oxygen oxidoreductase (decarboxylating)
   2 3-(4-hydroxyphenyl)pyruvate + O2 => 2 4-hydroxyphenylacetate + 2 CO2  (cytosol)
   Genes: WP_002516994.1

7. 3-Maleylpyruvate cis-trans-isomerase
   Maleylpyruvate <=> 3-Fumarylpyruvate  (cytosol)
   Genes: WP_002522278.1

8. PrephenateNADP+ oxidoreductase(decarboxylating), EC 1.3.1.13
   NADP+ + Prephenate => 3-(4-hydroxyphenyl)pyruvate + CO2 + NADPH  (cytosol)
   Genes: WP_002551104.1

9. ATP:[protein]-L-tyrosine O-phosphotransferase (receptor-type)
   ATP + H+ + Protein tyrosine <=> Protein Tyrosine Phosphate + ADP  (cytosol)
   Genes: WP_002515030.1

10. Catechol O-Methyltransferase, EC 2.1.1.6
   S-Adenosyl-L-methionine + Tyramine => N-methyltyraminium + S-Adenosyl-L-homocysteine + H+  (cytosol)
   Genes: HMPREF9566_RS07400